cysteinebiosynthesisI in an organism or community that the file does not name
Subsystem of Core_model_1_0_0_alpha (Subasree514/Flux_Simulations), a genome-scale metabolic model of an organism or community that the file does not name. It holds 4 reactions.

- L-Serine + ACETYL-COA -> O-Acetyl-L-serine + CO-A in the cytoplasm. SERINE-O-ACETTRAN-RXN:Serine O-acetyltransferase (EC 2.3.1.30), no gene assigned.
- O-Acetyl-L-serine + H2S -> Acetate + L-Cysteine + H+ in the cytoplasm. ACSERLY-RXN:Cysteine synthase (EC 2.5.1.47), no gene assigned.
- ACETYL-COA + L-Serine -> CO-A + O-Acetyl-L-serine in the plastid. SERINE-O-ACETTRAN-RXN:Serine O-acetyltransferase (EC 2.3.1.30), no gene assigned.
- O-Acetyl-L-serine + H2S -> L-Cysteine + Acetate + H+ in the plastid. ACSERLY-RXN:Cysteine synthase (EC 2.5.1.47), no gene assigned.